1262934.0 (lanl/friendlyNets): Pyrimidine metabolism
Organism: Prevotella sp. CAG:732
54 reactions and 30 genes.
The model file names no subsystems; reactions are grouped by the subsystem or pathway that their identifiers have in BiGG, VMH, KEGG or MetaCyc, so a group may be only a fragment of its pathway.

reaction | equation | compartment | EC | gene rule | PMID
ATP:CMP phosphotransferase | ATP + CMP + H+ <=> ADP + CDP | cytosol | 2.7.4.14, 2.7.4.25 | CDD19618.1 or CDD20968.1 | -
ATP:CDP phosphotransferase | ATP + CDP => ADP + CTP | cytosol | 2.7.4.6 | - | -
2'-Deoxyuridine 5'-triphosphate:oxydized-thioredoxin 2'-oxidoreductase | trdrd + CTP => trdox + H2O + dCTP | cytosol | 1.17.4.2 | CDD20980.1 | -
dCTP:cytidine 5'-phosphotransferase | dCTP + Cytidine <=> CMP + H+ + dCDP | cytosol | 2.7.1.48 | CDD18474.1 or CDD20884.1 | -
ATP:dCMP phosphotransferase | dCMP + ATP + H+ <=> dCDP + ADP | cytosol | 2.7.4.14, 2.7.4.25 | CDD19618.1 or CDD20968.1 | -
dCTP:uridine 5'-phosphotransferase | Uridine + dCTP <=> H+ + UMP + dCDP | cytosol | 2.7.1.48 | CDD18474.1 or CDD20884.1 | -
dATP:uridine 5'-phosphotransferase | dATP + Uridine <=> dADP + H+ + UMP | cytosol | 2.7.1.48 | CDD18474.1 or CDD20884.1 | -
Uridine 5'-monophosphate phosphohydrolase | H2O + UMP => Phosphate + Uridine | cytosol | 3.1.3.5 | CDD19585.1 or CDD19943.1 or CDD20450.1 or CDD20449.1 or CDD20705.1 | -
dTTP:uridine 5'-phosphotransferase | Uridine + TTP => H+ + UMP + dTDP | cytosol | 2.7.1.48 | CDD18474.1 or CDD20884.1 | -
dGTP:uridine 5'-phosphotransferase | dGTP + Uridine <=> H+ + UMP + dGDP | cytosol | 2.7.1.48 | CDD18474.1 or CDD20884.1 | -
ATP:UMP phosphotransferase | ATP + H+ + UMP <=> ADP + UDP | cytosol | 2.7.4.14, 2.7.4.22, 2.7.4.4 | CDD19527.1 | -
dUTP:uridine 5'-phosphotransferase | Uridine + dUTP <=> H+ + UMP + dUDP | cytosol | 2.7.1.48 | CDD18474.1 or CDD20884.1 | -
ITP:uridine 5'-phosphotransferase | ITP + Uridine <=> H+ + IDP + UMP | cytosol | 2.7.1.48 | CDD18474.1 | -
ITP:cytidine 5'-phosphotransferase | ITP + Cytidine <=> IDP + CMP + H+ | cytosol | 2.7.1.48 | CDD18474.1 | -
dUTP:cytidine 5'-phosphotransferase | dUTP + Cytidine <=> dUDP + CMP + H+ | cytosol | 2.7.1.48 | CDD18474.1 or CDD20884.1 | -
dGTP:cytidine 5'-phosphotransferase | dGTP + Cytidine <=> CMP + H+ + dGDP | cytosol | 2.7.1.48 | CDD18474.1 or CDD20884.1 | -
ATP:dTDP phosphotransferase | ATP + dTDP => ADP + TTP | cytosol | 2.7.4.6 | - | -
dTTP:cytidine 5'-phosphotransferase | TTP + Cytidine => CMP + H+ + dTDP | cytosol | 2.7.1.48 | CDD18474.1 or CDD20884.1 | -
UTP:uridine 5'-phosphotransferase | UTP + Uridine => UDP + H+ + UMP | cytosol | 2.7.1.48 | CDD18474.1 or CDD20884.1 | -
GTP:uridine 5'-phosphotransferase | GTP + Uridine => GDP + H+ + UMP | cytosol | 2.7.1.48 | CDD18474.1 | -
ATP:uridine 5'-phosphotransferase | ATP + Uridine => ADP + H+ + UMP | cytosol | 2.7.1.48 | CDD18474.1 | -
dATP:cytidine 5'-phosphotransferase | dATP + Cytidine <=> CMP + H+ + dADP | cytosol | 2.7.1.48 | CDD18474.1 or CDD20884.1 | -
NADPH:oxidized-thioredoxin oxidoreductase | NADPH + H+ + trdox <=> NADP + trdrd | cytosol | 1.6.4.5, 1.8.1.9 | CDD20579.1 | -
2'-Deoxyuridine 5'-triphosphate:oxydized-thioredoxin 2'-oxidoreductase | UTP + trdrd => H2O + dUTP + trdox | cytosol | 1.17.4.2 | CDD20980.1 | -
dUTP nucleotidohydrolase | H2O + dUTP => PPi + 2 H+ + dUMP | cytosol | 3.6.1.19, 3.6.1.23 | CDD20671.1 | -
2'-Deoxyuridine 5'-monophosphate phosphohydrolase | H2O + dUMP => Phosphate + Deoxyuridine | cytosol | 3.1.3.5 | CDD20705.1 or CDD20705.1 or CDD19943.1 or CDD20450.1 or CDD20449.1 or CDD19585.1 | -
ATP:deoxyuridine 5'-phosphotransferase | ATP + Deoxyuridine => ADP + H+ + dUMP | cytosol | 2.7.1.21 | CDD19536.1 | -
deoxyuridine:orthophosphate 2-deoxy-D-ribosyltransferase | Phosphate + Deoxyuridine <=> Uracil + deoxyribose-1-phosphate | cytosol | 2.4.2.1, 2.4.2.23, 2.4.2.3 | CDD18747.1 or CDD19316.1 | -
UMP:diphosphate phospho-alpha-D-ribosyltransferase | Uracil + PRPP => PPi + H+ + UMP | cytosol | 2.4.2.9 | CDD20864.1 | -
CTP diphosphohydrolase (diphosphate-forming) | H2O + CTP => PPi + CMP + 2 H+ | cytosol | 3.6.1.-, 3.6.1.65, 3.6.1.8 | CDD17003.1 | -
(S)-Dihydroorotate amidohydrolase | S-Dihydroorotate + H2O <=> N-Carbamoyl-L-aspartate + H+ | cytosol | 3.5.2.3 | CDD19190.1 | -
2',3'-Cyclic CMP 3'-nucleotidohydrolase | 2',3'-Cyclic CMP + H2O => 3'-CMP + H+ | cytosol | 3.1.4.16 | CDD19943.1 | -
Cytidine-5'-monophosphate phosphohydrolase | H2O + CMP => Phosphate + Cytidine | cytosol | 3.1.3.5, 3.1.3.91 | CDD20705.1 or CDD19943.1 or CDD20450.1 or CDD20449.1 or CDD19585.1 | -
GTP:cytidine 5'-phosphotransferase | GTP + Cytidine => GDP + CMP + H+ | cytosol | 2.7.1.-, 2.7.1.48 | CDD18474.1 | -
ATP:cytidine 5'-phosphotransferase | ATP + Cytidine => ADP + CMP + H+ | cytosol | 2.7.1.-, 2.7.1.213, 2.7.1.48 | CDD18474.1 | -
UTP:cytidine 5'-phosphotransferase | UTP + Cytidine => UDP + CMP + H+ | cytosol | 2.7.1.48 | CDD18474.1 | -
Cytidine aminohydrolase | H2O + H+ + Cytidine => NH3 + Uridine | cytosol | 3.5.4.5 | CDD20975.1 | -
2',3'-Cyclic UMP 3'-nucleotidohydrolase | 2',3'-Cyclic UMP + H2O => 3'-UMP + H+ | cytosol | 3.1.4.16 | CDD19943.1 | -
hydrogen-carbonate:L-glutamine amido-ligase (ADP-forming, carbamate-phosphorylating) | H2O + 2 ATP + L-Glutamine + H2CO3 => 2 ADP + Phosphate + L-Glutamate + 2 H+ + Carbamoylphosphate | cytosol | 6.3.5.5 | CDD17436.1 and CDD21021.1 | -
Carbamoyl-phosphate:L-aspartate carbamoyltransferase | L-Aspartate + Carbamoylphosphate => Phosphate + H+ + N-Carbamoyl-L-aspartate | cytosol | 2.1.3.2 | CDD17415.1 or CDD17413.1 | -
(S)-dihydroorotate:NAD+ oxidoreductase | NAD + S-Dihydroorotate <=> NADH + H+ + Orotate | cytosol | 1.3.1.14, 1.3.3.2 | CDD18354.1 or CDD18356.1 | -
Orotidine-5'-phosphate:diphosphate phospho-alpha-D-ribosyl-transferase | Orotate + PRPP => PPi + H+ + Orotidylic acid | cytosol | 2.4.2.10 | CDD20190.1 | -
orotidine-5'-phosphate carboxy-lyase (UMP-forming) | Orotidylic acid + H+ => UMP + CO2 | cytosol | 4.1.1.23 | CDD17265.1 | -
ATP:UDP phosphotransferase | ATP + UDP => ADP + UTP | cytosol | 2.7.4.6 | - | -
Uridine triphosphate pyrophosphohydrolase | H2O + UTP => PPi + 2 H+ + UMP | cytosol | 3.6.1.19, 3.6.1.8 | CDD17003.1 | -
UTP:L-glutamine amido-ligase (ADP-forming) | H2O + ATP + L-Glutamine + UTP => ADP + Phosphate + L-Glutamate + CTP + 2 H+ | cytosol | 6.3.4.2 | CDD17342.1 | -
UTP:ammonia ligase(ADP-forming) | ATP + NH3 + UTP => ADP + Phosphate + CTP + 2 H+ | cytosol | 6.3.4.2 | CDD17342.1 | -
2'-Deoxycytidine 5'-monophosphate phosphohydrolase | H2O + dCMP => Deoxycytidine + Phosphate | cytosol | 3.1.3.-, 3.1.3.5 | CDD20705.1 or CDD19943.1 or CDD20450.1 or CDD20449.1 or CDD19585.1 | -
Deoxycytidine aminohydrolase | H2O + H+ + Deoxycytidine => NH3 + Deoxyuridine | cytosol | 3.5.4.14, 3.5.4.5 | CDD20975.1 | -
ATP:deoxycitidine 5'-phosphotransferase | ATP + Deoxycytidine => ADP + H+ + dCMP | cytosol | 2.7.1.145, 2.7.1.74 | - | -
dCMP aminohydrolase | H2O + H+ + dCMP => dUMP + NH3 | cytosol | 3.5.4.12 | CDD20431.1 | -
Thymidylate 5'-phosphohydrolase | dTMP + H2O => Phosphate + Thymidine | cytosol | 3.1.3.35, 3.1.3.5 | CDD19585.1 or CDD19943.1 or CDD20450.1 or CDD20449.1 or CDD20705.1 | -
ATP:thymidine 5'-phosphotransferase | ATP + Thymidine => ADP + H+ + dTMP | cytosol | 2.7.1.21 | CDD19536.1 | -
ATP:dTMP phosphotransferase | ATP + H+ + dTMP => ADP + dTDP | cytosol | 2.7.4.12, 2.7.4.13, 2.7.4.9 | - | -

Genes: CDD19618.1, CDD20968.1, CDD18474.1, CDD20884.1, CDD20705.1, CDD19943.1, CDD20450.1, CDD20449.1, CDD19585.1, CDD20980.1, CDD17265.1, CDD20431.1, CDD20190.1, CDD19190.1, CDD17003.1, CDD19536.1, CDD20864.1, CDD17342.1, CDD17415.1, CDD17413.1, CDD17436.1, CDD21021.1, CDD18354.1, CDD18356.1, CDD20975.1, CDD19527.1, CDD18747.1, CDD19316.1, CDD20671.1, CDD20579.1